Path2Models BMID000000141150: D-Glutamine and D-glutamate metabolism
Organism: Candidatus Nitrospira defluvii
6 reactions and 18 genes.
The model assigns no subsystems; reactions are grouped by the KEGG pathway of their KEGG reaction, so a group may be only a fragment of its pathway. Arrows are two-way because the pipeline did not curate directions.

reaction | equation | compartment | EC | gene rule | PMID
UDP-N-acetylmuramoyl-L-alanine:D-glutamate ligase(ADP-forming) | H(+) + ADP + phosphate + UDP-N-acetylmuramoyl-L-alanyl-D-glutamate(4-) ⇌ UDP-N-acetylmuramoyl-L-alaninate(3-) + ATP + D-glutamate | intracellular | 6.3.2.9 | NIDE0759 or MetaCyc_GI4U_747_MONOMER | -
glutamate racemase | L-glutamate ⇌ D-glutamate | intracellular | 5.1.1.3 | - | -
UDP-N-acetylmuramate:L-alanine ligase (ADP-forming) | H(+) + UDP-N-acetylmuramoyl-L-alaninate(3-) + ADP + phosphate ⇌ ATP + L-alanine zwitterion + UDP-N-acetyl-alpha-D-muramate | intracellular | 6.3.2.8 | NIDE0762 or MetaCyc_GI4U_750_MONOMER | -
L-Glutamine amidohydrolase | H2O + L-glutamine zwitterion ⇌ NH4(+) + L-glutamate | intracellular | 1.4.1.13, 1.4.7.1, 3.5.1.2, 3.5.1.38, 4.3.3.6, 6.3.5.4, 6.3.5.5 | NIDE1363 or MetaCyc_GI4U_2497_MONOMER or MetaCyc_GI4U_2500_MONOMER or MetaCyc_GI4U_2651_MONOMER or MetaCyc_GI4U_2819_MONOMER or MetaCyc_GI4U_2939_MONOMER or MetaCyc_GI4U_2954_MONOMER or MetaCyc_GI4U_3320_MONOMER or MetaCyc_GI4U_3321_MONOMER | -
L-glutamate:NAD+ oxidoreductase (deaminating) | H2O + NAD(+) + L-glutamate ⇌ H(+) + NADH(2-) + NH4(+) + 2-oxoglutarate | intracellular | 1.4.1.2, 1.4.1.3, 1.4.1.4 | NIDE0440 or NIDE2567 or NIDE3383 or NIDE3384 | -
L-Glutamate:NADP+ oxidoreductase (deaminating) | H2O + NADP(+) + L-glutamate ⇌ H(+) + NH4(+) + 2-oxoglutarate + NADPH | intracellular | 1.4.1.13, 1.4.1.2, 1.4.1.3, 1.4.1.4 | NIDE0440 or NIDE2567 or NIDE3383 or NIDE3384 or MetaCyc_GI4U_3320_MONOMER or MetaCyc_GI4U_3321_MONOMER or MetaCyc_GI4U_437_MONOMER | -